One subsystem of Escherichia coli str. K-12 substr. MG1655 (csbl/Jenior_RIPTiDe_2020), a genome-scale metabolic model of Escherichia coli str. K-12 substr. MG1655: 9 reactions and 12 genes.

1. Glucose-1-phosphate adenylyltransferase, EC 2.7.7.27
   ATP + D-Glucose 1-phosphate + H+ → ADPglucose + Diphosphate  (cytosol)
   Genes: glgC [b3430]

2. Glycogen synthase (ADPGlc), EC 2.4.1.21
   ADPglucose → ADP + Glycogen + H+  (cytosol)
   Genes: glgA [b3429]

3. Glucose-6-phosphate isomerase, EC 5.3.1.9
   D-Fructose 6-phosphate → D-Glucose 6-phosphate  (cytosol)
   Genes: pgi [b4025]

4. Triose-phosphate isomerase, EC 5.3.1.1
   Dihydroxyacetone phosphate → Glyceraldehyde 3-phosphate  (cytosol)
   Genes: tpiA [b3919]

5. Glyceraldehyde-3-phosphate dehydrogenase, EC 1.2.1.12, 1.2.1.59
   Glyceraldehyde 3-phosphate + NAD+ + Phosphate → 3-Phospho-D-glyceroyl phosphate + H+ + NADH  (cytosol)
   Genes: gapA [b1779]

6. Phosphoglycerate kinase, EC 2.7.2.3
   3-Phospho-D-glyceroyl phosphate + ADP → 3-Phospho-D-glycerate + ATP  (cytosol)
   Genes: pgk [b2926]

7. Phosphoglycerate mutase, EC 5.4.2.1, 5.4.2.11, 5.4.2.12
   3-Phospho-D-glycerate → D-Glycerate 2-phosphate  (cytosol)
   Genes: ytjC [b4395] or gpmM [b3612] or gpmA [b0755]

8. Enolase, EC 4.2.1.11
   D-Glycerate 2-phosphate → H2O + Phosphoenolpyruvate  (cytosol)
   Genes: eno [b2779]

9. Pyruvate kinase, EC 2.7.1.40
   ADP + H+ + Phosphoenolpyruvate → ATP + Pyruvate  (cytosol)
   Genes: pykA [b1854] or pykF [b1676]

Genes: eno, gapA, glgA, glgC, pgi, pgk, ytjC, gpmM, gpmA, pykA, pykF, tpiA

Subsystem: Glycolysis/Gluconeogenesis